# Cardiolipin Biosynthesis CL(18:2(9Z,12Z)/20:2(11Z,14Z)/22:5(7Z,10Z,13Z,16Z,19Z)/20:4(5Z,8Z,11Z,14Z)) (SMP0658065)

Organism: Rattus norvegicus
Category: Metabolite Pathway / Metabolic

## Description
Cardiolipin (CL) is an important component of the inner mitochondrial membrane where it constitutes about 20% of the total lipid composition. It is essential for the optimal function of numerous enzymes that are involved in mitochondrial energy metabolism (Wikipedia). Cardiolipin biosynthesis occurs mainly in the mitochondria, but there also exists an alternative synthesis route for CDP-diacylglycerol that takes place in the endoplasmic reticulum. This second route may supplement this pathway. All membrane-localized enzymes are coloured dark green in the image. First, dihydroxyacetone phosphate (or glycerone phosphate) from glycolysis is used by the cytosolic enzyme glycerol-3-phosphate dehydrogenase [NAD(+)] to synthesize sn-glycerol 3-phosphate. Second, the mitochondrial outer membrane enzyme glycerol-3-phosphate acyltransferase esterifies an acyl-group to the sn-1 position of sn-glycerol 3-phosphate to form 1-acyl-sn-glycerol 3-phosphate (lysophosphatidic acid or LPA). Third, the enzyme 1-acyl-sn-glycerol-3-phosphate acyltransferase converts LPA into phosphatidic acid (PA or 1,2-diacyl-sn-glycerol 3-phosphate) by esterifying an acyl-group to the sn-2 position of the glycerol backbone. PA is then transferred to the inner mitochondrial membrane to continue cardiolipin synthesis. Fourth, magnesium-dependent phosphatidate cytidylyltransferase catalyzes the conversion of PA into CDP-diacylglycerol. Fifth, CDP-diacylglycerol--glycerol-3-phosphate 3-phosphatidyltransferase synthesizes phosphatidylglycerophosphate (PGP). Sixth, phosphatidylglycerophosphatase and protein-tyrosine phosphatase dephosphorylates PGP to form phosphatidylglycerol (PG). Last, cardiolipin synthase catalyzes the synthesis of cardiolipin by transferring a phosphatidyl group from a second CDP-diacylglycerol to PG. It requires a divalent metal cation cofactor.

## References
PMID 15057822, PMID 22673903, PMID 15489334, PMID 15632090